# Cardiolipin Biosynthesis CL(18:2(9Z,12Z)/20:3(11Z,14Z,17Z)/22:5(7Z,10Z,13Z,16Z,19Z)/18:4(6Z,9Z,12Z,15Z)) (PW249960)

Organism: Homo sapiens
Category: Metabolic

## Description
Cardiolipin (CL) is an important component of the inner mitochondrial membrane where it constitutes about 20% of the total lipid composition. It is essential for the optimal function of numerous enzymes that are involved in mitochondrial energy metabolism (Wikipedia). Cardiolipin biosynthesis occurs mainly in the mitochondria, but there also exists an alternative synthesis route for CDP-diacylglycerol that takes place in the endoplasmic reticulum. This second route may supplement this pathway. All membrane-localized enzymes are coloured dark green in the image. First, dihydroxyacetone phosphate (or glycerone phosphate) from glycolysis is used by the cytosolic enzyme glycerol-3-phosphate dehydrogenase [NAD(+)] to synthesize sn-glycerol 3-phosphate. Second, the mitochondrial outer membrane enzyme glycerol-3-phosphate acyltransferase esterifies an acyl-group to the sn-1 position of sn-glycerol 3-phosphate to form 1-acyl-sn-glycerol 3-phosphate (lysophosphatidic acid or LPA). Third, the enzyme 1-acyl-sn-glycerol-3-phosphate acyltransferase converts LPA into phosphatidic acid (PA or 1,2-diacyl-sn-glycerol 3-phosphate) by esterifying an acyl-group to the sn-2 position of the glycerol backbone. PA is then transferred to the inner mitochondrial membrane to continue cardiolipin synthesis. Fourth, magnesium-dependent phosphatidate cytidylyltransferase catalyzes the conversion of PA into CDP-diacylglycerol. Fifth, CDP-diacylglycerol--glycerol-3-phosphate 3-phosphatidyltransferase synthesizes phosphatidylglycerophosphate (PGP). Sixth, phosphatidylglycerophosphatase and protein-tyrosine phosphatase dephosphorylates PGP to form phosphatidylglycerol (PG). Last, cardiolipin synthase catalyzes the synthesis of cardiolipin by transferring a phosphatidyl group from a second CDP-diacylglycerol to PG. It requires a divalent metal cation cofactor.

## Proteins
Glycerol-3-phosphate dehydrogenase [NAD(+)], cytoplasmic (GPD1, P21695); 1-Acyl-sn-glycerol-3-phosphate acyltransferase epsilon (AGPAT5, Q9NUQ2); Phosphatidate cytidylyltransferase 2 (CDS2, O95674); CDP-diacylglycerol--glycerol-3-phosphate 3-phosphatidyltransferase, mitochondrial (PGS1, Q32NB8); Phosphatidylglycerophosphatase and protein-tyrosine phosphatase 1 (PTPMT1, Q8WUK0); Cardiolipin synthase (CRLS1, Q9UJA2); Glycerol-3-phosphate acyltransferase

## Genes in the diagram
GPAM

## Metabolites
Coenzyme A; Cytidine monophosphate; Cytidine triphosphate; Dihydroxyacetone phosphate; Eicosatrienoyl-CoA; Glycerol 3-phosphate; Hydrogen Ion; Linoleoyl-CoA; LysoPA(18:2(9Z,12Z)/0:0); NAD; NADH; PG(16:0/16:0); Phosphate; Pyrophosphate; Water

## Reactions among these elements
1. Dihydroxyacetone phosphate + NADH => Glycerol 3-phosphate + NAD; catalysed by Glycerol-3-phosphate dehydrogenase [NAD(+)], cytoplasmic (GPD1)
2. Linoleoyl-CoA + Glycerol 3-phosphate => Coenzyme A + LysoPA(18:2(9Z,12Z)/0:0); catalysed by Glycerol-3-phosphate acyltransferase (GPAM), glycerol-3-phosphate acyltransferase

## References
PMID 16678169, PMID 21173190, PMID 22409430, PMID 16460752